Path2Models BMID000000142601: Butanoate metabolism
Organism: Burkholderia pseudomallei BPC006
21 reactions and 41 genes.
The model assigns no subsystems; reactions are grouped by the KEGG pathway of their KEGG reaction, so a group may be only a fragment of its pathway. Arrows are two-way because the pipeline did not curate directions.

1. (S)-3-Hydroxybutanoyl-CoA hydro-lyase, EC 4.2.1.-, 4.2.1.116, 4.2.1.17, 4.2.1.55
   H2O + crotonoyl-CoA(4-) <-> (S)-3-hydroxybutanoyl-CoA(4-)  (intracellular)
   Genes: BPC006_I0072 or BPC006_I0425 or BPC006_I3625

2. (S)-3-Hydroxybutanoyl-CoA:NAD+ oxidoreductase, EC 1.1.1.157, 1.1.1.211, 1.1.1.35
   H(+) + NADH(2-) + acetoacetyl-CoA(4-) <-> (S)-3-hydroxybutanoyl-CoA(4-) + NAD(+)  (intracellular)
   Genes: BPC006_I0072 or BPC006_I0683 or BPC006_I2376 or BPC006_II0807

3. (S)-3-Hydroxybutanoyl-CoA 3-epimerase, EC 5.1.2.3
   (R)-3-hydroxybutanoyl-CoA(4-) <-> (S)-3-hydroxybutanoyl-CoA(4-)  (intracellular)
   Genes: BPC006_I0072

4. (S)-3-Hydroxybutanoyl-CoA:NADP+ oxidoreductase, EC 1.1.1.157, 1.1.1.35
   H(+) + acetoacetyl-CoA(4-) + NADPH <-> (S)-3-hydroxybutanoyl-CoA(4-) + NADP(+)  (intracellular)
   Genes: BPC006_II0807 or BPC006_I0072 or BPC006_I0683 or BPC006_I2376

5. Succinate-semialdehyde:NADP+ oxidoreductase, EC 1.2.1.16, 1.2.1.79
   2 H(+) + succinate(2-) + NADPH <-> 4-oxobutanoate + H2O + NADP(+)  (intracellular)
   Genes: BPC006_II0377

6. (R)-3-Hydroxybutanoyl-CoA:NADP+ oxidoreductase, EC 1.1.1.36
   H(+) + acetoacetyl-CoA(4-) + NADPH <-> (R)-3-hydroxybutanoyl-CoA(4-) + NADP(+)  (intracellular)
   Genes: BPC006_I2246 or BPC006_II2563

7. R04254, EC 2.3.1.-
   CoA + poly(3-hydroxybutyrate) <-> (R)-3-hydroxybutanoyl-CoA(4-)  (intracellular)
   Genes: BPC006_I2248 or BPC006_II2617

8. Succinate-semialdehyde:NAD+ oxidoreductase, EC 1.2.1.16, 1.2.1.24
   2 H(+) + NADH(2-) + succinate(2-) <-> 4-oxobutanoate + H2O + NAD(+)  (intracellular)
   Genes: BPC006_II0377

9. (R)-3-Hydroxybutanoate:NAD+ oxidoreductase, EC 1.1.1.30
   (R)-3-hydroxybutanoate + NAD(+) <-> H(+) + NADH(2-) + acetoacetate  (intracellular)
   Genes: BPC006_II0020 or BPC006_II0481

10. (S)-3-hydroxy-3-methylglutaryl-CoA acetoacetate-lyase (acetyl-CoA-forming), EC 4.1.3.4
   acetoacetate + acetyl-CoA(4-) <-> (3S)-3-hydroxy-3-methylglutaryl-CoA(5-)  (intracellular)
   Genes: BPC006_I0351

11. succinyl-CoA:acetoacetate CoA-transferase, EC 2.8.3.5
   acetoacetate + succinyl-CoA(5-) <-> acetoacetyl-CoA(4-) + succinate(2-)  (intracellular)
   Genes: BPC006_I1771 or BPC006_I1772

12. Acetyl-CoA:acetyl-CoA C-acetyltransferase, EC 2.3.1.16, 2.3.1.9
   CoA + acetoacetyl-CoA(4-) <-> 2 acetyl-CoA(4-)  (intracellular)
   Genes: BPC006_I0071 or BPC006_I0403 or BPC006_I2241 or BPC006_I2247 or BPC006_I2374

13. Acetyl-CoA:formate C-acetyltransferase, EC 1.97.1.4, 2.3.1.54
   CoA + pyruvate <-> acetyl-CoA(4-) + formate  (intracellular)
   Genes: BPC006_I1824 or BPC006_I2708 or BPC006_I2709 or BPC006_I2710 or BPC006_II2296 or BPC006_II3011

14. pyruvate:ferredoxin 2-oxidoreductase (CoA-acetylating), EC 1.2.7.-, 1.2.7.1
   H(+) + CO(2) + reduced ferredoxin + acetyl-CoA(4-) <-> CoA + oxidized ferredoxin + pyruvate  (intracellular)
   Genes: BPC006_I1824 or BPC006_I2708 or BPC006_I2709 or BPC006_I2710 or BPC006_II2296 or BPC006_II3011

15. pyruvate:pyruvate acetaldehydetransferase (decarboxylating), EC 2.2.1.6, 4.1.3.18
   H(+) + 2 pyruvate <-> CO(2) + 2-acetyllactate  (intracellular)
   Genes: BPC006_I1326 or BPC006_I1327 or BPC006_I4040 or BPC006_II0607 or BPC006_II2512

16. (R)-Malate:NAD+ oxidoreductase (decarboxylating), EC 1.1.1.83
   (R)-malate(2-) + NAD(+) <-> NADH(2-) + CO(2) + pyruvate  (intracellular)
   Genes: BPC006_II0012

17. butanal:NAD+ oxidoreductase (CoA-acylating), EC 1.2.1.10, 1.2.1.57
   H(+) + NADH(2-) + butanoyl-CoA <-> butanal + CoA + NAD(+)  (intracellular)
   Genes: BPC006_II2419

18. 4-aminobutyrate transaminase (pyruvate dependent), EC 2.6.1.-, 2.6.1.96
   4-oxobutanoate + L-alanine zwitterion <-> 4-aminobutanoate + pyruvate  (intracellular)
   Genes: BPC006_II0378

19. 4-aminobutanoate:2-oxoglutarate aminotransferase, EC 2.6.1.19
   4-oxobutanoate + L-glutamate <-> 4-aminobutanoate + 2-oxoglutarate  (intracellular)
   Genes: BPC006_II0378

20. Succinate:ubiquinone oxidoreductase, EC 1.3.5.1
   succinate(2-) + Ubiquinone <-> Ubiquinol + fumarate(2-)  (intracellular)
   Genes: BPC006_II2304 or BPC006_II2305 or BPC006_II2306 or BPC006_II2307 or BPC006_II2998

21. (R)-3-((R)-3-Hydroxybutanoyloxy)-butanoate hydroxybutanoylhydrolase, EC 3.1.1.22
   H2O + (R)-3-[(R)-3-hydroxybutanoyloxy]butanoate <-> H(+) + 2 (R)-3-hydroxybutanoate  (intracellular)
   Genes: BPC006_I3225